Cardiolipin Biosynthesis CL(18:0/18:2(9Z,12Z)/22:5(4Z,7Z,10Z,13Z,16Z)/22:5(7Z,10Z,13Z,16Z,19Z)) (SMP0078434, PW079450)

Organism: Bos taurus
Category: Metabolic

Summary:
Cardiolipin (CL) is an important component of the inner mitochondrial membrane where it constitutes about 20% of the total lipid composition. It is essential for the optimal function of numerous enzymes that are involved in mitochondrial energy metabolism. (Wikipedia) Cardiolipin biosynthesis occurs mainly in the mitochondria, but there also exists an alternative synthesis route for CDP-diacylglycerol that takes place in the endoplasmic reticulum. This second route may supplement this pathway. All membrane-localized enzymes are coloured dark green in the image. First, dihydroxyacetone phosphate (or glycerone phosphate) from glycolysis is used by the cytosolic enzyme glycerol-3-phosphate dehydrogenase [NAD(+)] to synthesize sn-glycerol 3-phosphate. Second, the mitochondrial outer membrane enzyme glycerol-3-phosphate acyltransferase esterifies an acyl-group to the sn-1 position of sn-glycerol 3-phosphate to form 1-acyl-sn-glycerol 3-phosphate (lysophosphatidic acid or LPA). Third, the enzyme 1-acyl-sn-glycerol-3-phosphate acyltransferase converts LPA into phosphatidic acid (PA or 1,2-diacyl-sn-glycerol 3-phosphate) by esterifying an acyl-group to the sn-2 position of the glycerol backbone. PA is then transferred to the inner mitochondrial membrane to continue cardiolipin synthesis. Fourth, magnesium-dependent phosphatidate cytidylyltransferase catalyzes the conversion of PA into CDP-diacylglycerol. Fifth, CDP-diacylglycerol--glycerol-3-phosphate 3-phosphatidyltransferase synthesizes phosphatidylglycerophosphate (PGP). Sixth, phosphatidylglycerophosphatase and protein-tyrosine phosphatase dephosphorylates PGP to form phosphatidylglycerol (PG). Last, cardiolipin synthase catalyzes the synthesis of cardiolipin by transferring a phosphatidyl group from a second CDP-diacylglycerol to PG. It requires a divalent metal cation cofactor.

Steps:
1. NADH + Dihydroxyacetone phosphate + Hydrogen Ion => NAD + Glycerol 3-phosphate; catalysed by Glycerol-3-phosphate dehydrogenase [NAD(+)], cytoplasmic (GPD1)
2. Stearoyl-CoA + Glycerol 3-phosphate => Coenzyme A + LPA(18:0/0:0); catalysed by Dihydroxyacetone phosphate acyltransferase (GNPAT)
3. Linoleoyl-CoA + LPA(18:0/0:0) => Coenzyme A + PA(18:0/18:2(9Z,12Z)); catalysed by 1-acyl-sn-glycerol-3-phosphate acyltransferase delta (AGPAT4)
4. Transport: PA(18:0/18:2(9Z,12Z)) [Mitochondrial Outer Membrane] => PA(18:0/18:2(9Z,12Z)) [Mitochondrial Inner Membrane]
5. Cytidine triphosphate + PA(18:0/18:2(9Z,12Z)) => CDP-DG(18:0/18:2(9Z,12Z)) + Pyrophosphate; catalysed by Phosphatidate cytidylyltransferase 2 (CDS2); EC 2.7.7.41
6. CDP-DG(18:0/18:2(9Z,12Z)) + Glycerol 3-phosphate => Cytidine monophosphate + PGP(18:0/18:2(9Z,12Z)); catalysed by CDP-diacylglycerol--glycerol-3-phosphate 3-phosphatidyltransferase, mitochondrial (PGS1); EC 2.7.8.5
7. Water + PGP(18:0/18:2(9Z,12Z)) => PG(18:0/18:2(9Z,12Z)) + Phosphate; catalysed by Protein tyrosine phosphatase, mitochondrial 1 (PTPMT1)
8. PG(18:0/18:2(9Z,12Z)) + CDP-DG(22:5(4Z,7Z,10Z,13Z,16Z)/22:5(7Z,10Z,13Z,16Z,19Z)) => Cytidine monophosphate + CL(18:0/18:2(9Z,12Z)/22:5(4Z,7Z,10Z,13Z,16Z)/22:5(7Z,10Z,13Z,16Z,19Z)); catalysed by CRLS1 protein (CRLS1)

Linked pathways:
Glycolysis via Dihydroxyacetone phosphate

Proteins:
Glycerol-3-phosphate dehydrogenase [NAD(+)], cytoplasmic (GPD1, Q5EA88); Phosphatidate cytidylyltransferase 2 (CDS2, A0JNC1); Dihydroxyacetone phosphate acyltransferase (GNPAT, A4IF87); CDP-diacylglycerol--glycerol-3-phosphate 3-phosphatidyltransferase, mitochondrial (PGS1, Q2KJ28); CRLS1 protein (CRLS1, A5PJS7); Protein tyrosine phosphatase, mitochondrial 1 (PTPMT1, Q2NKZ7); 1-acyl-sn-glycerol-3-phosphate acyltransferase delta (AGPAT4, Q5E9R2)

Metabolites:
CDP-DG(18:0/18:2(9Z,12Z)); CDP-DG(22:5(4Z,7Z,10Z,13Z,16Z)/22:5(7Z,10Z,13Z,16Z,19Z)); CL(18:0/18:2(9Z,12Z)/22:5(4Z,7Z,10Z,13Z,16Z)/22:5(7Z,10Z,13Z,16Z,19Z)); Coenzyme A; Cytidine monophosphate; Cytidine triphosphate; Dihydroxyacetone phosphate; Glycerol 3-phosphate; Hydrogen Ion; LPA(18:0/0:0); Linoleoyl-CoA; NAD; NADH; PA(18:0/18:2(9Z,12Z)); PG(18:0/18:2(9Z,12Z)); PGP(18:0/18:2(9Z,12Z)); Phosphate; Pyrophosphate; Stearoyl-CoA; Water